A KEGG organism pathway
Organism: Enterobacteriaceae bacterium bta3-1 (Prokaryotes > Bacteria > Enterobacteria > unclassified Enterobacteriaceae)
Derived from the reference map by orthology, which does not show that the pathway is active here.
Only part of this genome's gene assignments is listed here.

Reaction sequence 1
1. Nitrate => Nitrite. Nitrite + Acceptor + H2O <=> Nitrate + Reduced acceptor (R00798, EC 1.7.99.-). Catalysed by nitrate reductase / nitrite oxidoreductase, alpha subunit: F652_2167; nitrate reductase / nitrite oxidoreductase, beta subunit: F652_2166; nitrate reductase gamma subunit: F652_2164; nitrate reductase (cytochrome): F652_2046; nitrate reductase (cytochrome), electron transfer subunit: F652_2043. Alternatively: Nitrate + Hydroquinone <=> Nitrite + Quinone + H2O (R09497, EC 1.7.5.1). Catalysed by nitrate reductase / nitrite oxidoreductase, alpha subunit: F652_2167; nitrate reductase / nitrite oxidoreductase, beta subunit: F652_2166; nitrate reductase gamma subunit: F652_2164. Alternatively: 2 Ferrocytochrome + Nitrate <=> 2 Ferricytochrome + Nitrite + H2O (R03071, EC 1.9.6.1). Catalysed by nitrate reductase (cytochrome): F652_2046.
2. Nitrite => Ammonia. Ammonia + 3 NAD+ + 2 H2O <=> Nitrite + 3 NADH + 3 H+ (R00787, EC 1.7.1.15). Catalysed by nitrite reductase (NADH) large subunit: F652_3079; nitrite reductase (NADH) small subunit: F652_3080.

Further reactions
Carbamoyl phosphate => Carbamate. ATP + Carbamate <=> ADP + Carbamoyl phosphate (R01395, EC 2.7.2.2). Catalysed by carbamate kinase: F652_2884, yqeA (F652_2970).
Ammonia => L-Glutamine. ATP + L-Glutamate + Ammonia <=> ADP + Orthophosphate + L-Glutamine (R00253, EC 6.3.1.2). Catalysed by glutamine synthetase: F652_3223.
L-Glutamate <=> Ammonia. L-Glutamate + NADP+ + H2O <=> 2-Oxoglutarate + Ammonia + NADPH + H+ (R00248, EC 1.4.1.13, 1.4.1.4). Catalysed by glutamate dehydrogenase (NADP+): F652_3145; glutamate synthase (NADPH) large chain: F652_2731; glutamate synthase (NADPH) small chain: F652_2732.
L-Glutamine => L-Glutamate. 2 L-Glutamate + NADP+ <=> L-Glutamine + 2-Oxoglutarate + NADPH + H+ (R00114, EC 1.4.1.13). Catalysed by glutamate synthase (NADPH) large chain: F652_2731; glutamate synthase (NADPH) small chain: F652_2732.
HCO3- + Cyanate => Carbamate. Cyanate + H+ + HCO3- <=> CO2 + Carbamate (R03546, EC 4.2.1.104). Catalysed by cyanate lyase: F652_1339.
Hydroxylamine => Ammonia. Ammonia + NAD+ + H2O <=> Hydroxylamine + NADH + H+ (R00143, EC 1.7.99.1). Catalysed by hydroxylamine reductase: F652_662.

Other genes on the map
F652_2169: Nitrate/nitrite transporter [K02575]

The pathway described above: Nitrogen metabolism - Enterobacteriaceae bacterium bta3-1
KEGG pathway ebb00910
Class: Metabolism > Energy metabolism

The biological process of the nitrogen cycle is a complex interplay among different microorganisms catalyzing different reactions, where nitrogen is found in various oxidation states ranging from +5 in nitrate to -3 in ammonia. The core nitrogen cycle involves four reduction pathways and two oxidation pathways. Nitrogen fixation is the process of reducing atmospheric molecular nitrogen to ammonia, a biologically useful reduced form incorporated into amino acids and other vital compounds. The ability of fixing atmospheric nitrogen by the nitrogenase enzyme complex is present in restricted prokaryotes (diazotrophs). The other reduction pathways are assimilatory nitrate reduction and dissimilatory nitrate reduction both for conversion to ammonia, and denitrification. Denitrification is a respiration in which nitrate or nitrite is reduced as a terminal electron acceptor under low oxygen or anoxic conditions, producing gaseous nitrogen compounds (N2, NO and N2O) to the atmosphere. The two oxidation pathways are nitrification and anaerobic ammonium oxidation (anammox). Nitrification is the oxidation of ammonia (NH3) with oxygen into nitrite followed by the oxidation of nitrite into nitrate. The first step is performed by ammonia-oxidizing microorganisms (e.g., Nitrosomonas and Nitrosococcus) and the second step by nitrite-oxidizing microorganisms (e.g., Nitrobacter). Anammox is a biochemical process of oxidizing ammonium (NH4+) into dinitrogen gas (N2) using nitrite as an electron acceptor. It occurs in the anammoxosome, a membrane bound compartment inside the cytoplasm, of anammox bacteria (e.g., Planctomycetes).

Modules complete in this genome
Dissimilatory nitrate reduction, nitrate => ammonia (M00530)
